Lahtvee2016 - Automatically generated model for S. cerevisiae - osmo200_2 (BioModels MODEL1511100010): Other
Organism: Saccharomyces cerevisiae
5 reactions.

- NADPH + D-xylose → NADP(+) + xylitol in the cytosol. Aldose, no gene assigned.
- oxidized glutathione + NADPH → 2 reduced glutathione + NADP(+) in the cytosol. glutathione oxidoreductase, no gene assigned.
- H2O + acyl CoAs → coenzyme A + acyl acids in the cytosol. Model specific reaction, hydrolysis of acyl-CoA, no gene assigned.
- 1.5e-05 zymosterol + 0.000125 ergosta-5,7,22,24(28)-tetraen-3beta-ol + 0.005603 ergosterol + 9.6e-05 episterol + 0.000114 fecosterol + 5.6e-05 4,4-dimethylzymosterol + 3.2e-05 lanosterol + 0.002884 phosphatidylcholines + 0.001531 1-phosphatidyl-1D-myo-inositols + 0.000812 ergosterol-ester + 0.000781 triglycerides + 0.000697 phosphatidylethanolamines + 0.000373 phosphatidylserine + 0.000206 acyl acids + 6.6e-05 inositol-mannose-P-inositol-P-D-ceramide + 0.000351 inositol-mannose-P-inositol-P-P-ceramide → lipids in the cytosol. Model-specific reaction, used to group lipid formation for biomass production (carbon limited), no gene assigned.
- 0.003587 dAMP + 0.002432 dGMP + 0.051 AMP + 0.051 GMP + 0.003587 dTMP + 59.276 ATP + 0.028 L-tryptophan + 0.023371 alpha,alpha-trehalose + 0.32518 glycine + 0.35734 L-alanine + 0.04288 L-cysteine + 0.25371 L-serine + 0.17152 L-aspartate + 0.17152 L-asparagine + 0.19653 L-threonine + 0.268 L-glutamine + 0.25728 L-valine + 0.050027 L-methionine + 0.12864 L-proline + 0.268 L-glutamate + 0.17152 L-isoleucine + 0.25014 L-leucine + 0.23942 L-lysine + 0.13579 L-arginine + 0.075041 L-histidine + 0.11435 L-phenylalanine + 0.096481 L-tyrosine + 0.067 UMP + 0.002432 dCMP + 0.05 CMP + 0.02 sulfate + 1.1358 1,3-beta-D-glucan + 0.51852 glycogen + 0.82099 mannan + lipids → 59.276 ADP + 59.305 phosphate + biomass in the cytosol. Biomass production, carbon limited, no gene assigned.